O-Antigen repeat unit biosynthesis - Arthrobacter sp. PGP41
KEGG pathway arth00542
Organism: Arthrobacter sp. PGP41 (Prokaryotes > Bacteria > Actinomycetota > Arthrobacter)
Projected from a reference pathway through KEGG orthologs, so not all of it need apply to this organism.
Class: Metabolism > Glycan biosynthesis and metabolism

O-antigen is a repetitive glycan polymer synthesized as the most variable part in the lipopolysaccharide (LPS) biosynthesis (map00541). Structural diversity of O-antigen repeat units results from genetic diversity as summarized here for completely sequenced Escherichia coli genomes, many of which are for pathogenic strains.

Genes:
C3B78_12600: undecaprenyl/decaprenyl-phosphate alpha-N-acetylglucosaminyl 1-phosphate transferase [K02851; EC 2.7.8.33, 2.7.8.35]
